A KEGG organism pathway
Organism: Chlamydia trachomatis F/SotonF3 (Prokaryotes > Bacteria > Chlamydiota > Chlamydia)
Derived from the reference map by orthology, which does not show that the pathway is active here.
Only part of this genome's gene assignments is listed here.

Reaction sequence 1:
1. L-Glutamate => L-Glutamyl-tRNA(Glu). tRNA(Glu) + L-Glutamate + ATP <=> L-Glutamyl-tRNA(Glu) + Diphosphate + AMP (R05578, EC 6.1.1.17). Catalysed by glutamyl-tRNA synthetase: SOTONF3_00470.
2. L-Glutamyl-tRNA(Glu) => (S)-4-Amino-5-oxopentanoate. L-Glutamyl-tRNA(Glu) + NADPH + H+ <=> (S)-4-Amino-5-oxopentanoate + tRNA(Glu) + NADP+ (R04109, EC 1.2.1.70). Catalysed by glutamyl-tRNA reductase: SOTONF3_00701.
3. (S)-4-Amino-5-oxopentanoate => 5-Aminolevulinate. 5-Aminolevulinate <=> (S)-4-Amino-5-oxopentanoate (R02272, EC 5.4.3.8). Catalysed by glutamate-1-semialdehyde 2,1-aminomutase: SOTONF3_00217.
4. 5-Aminolevulinate => Porphobilinogen. 2 5-Aminolevulinate <=> Porphobilinogen + 2 H2O (R00036, EC 4.2.1.24). Catalysed by porphobilinogen synthase: SOTONF3_00669.
5. Porphobilinogen => Hydroxymethylbilane. 4 Porphobilinogen + H2O <=> Hydroxymethylbilane + 4 Ammonia (R00084, EC 2.5.1.61). Catalysed by hydroxymethylbilane synthase: SOTONF3_00308.
6. Hydroxymethylbilane => Uroporphyrinogen III. Hydroxymethylbilane <=> Uroporphyrinogen III + H2O (R03165, EC 4.2.1.75). Catalysed by uroporphyrinogen-III synthase: SOTONF3_00457.
7. Uroporphyrinogen III => Coproporphyrinogen III. Uroporphyrinogen III <=> Coproporphyrinogen III + 4 CO2 (R03197, EC 4.1.1.37). Catalysed by uroporphyrinogen decarboxylase: SOTONF3_00796.
8. Coproporphyrinogen III => Protoporphyrinogen IX. Coproporphyrinogen III + 2 S-Adenosyl-L-methionine <=> Protoporphyrinogen IX + 2 CO2 + 2 L-Methionine + 2 5'-Deoxyadenosine (R06895, EC 1.3.98.3). Catalysed by oxygen-independent coproporphyrinogen III oxidase: SOTONF3_00795.
9. Protoporphyrinogen IX => Protoporphyrin. Protoporphyrinogen IX + 3 Oxygen <=> Protoporphyrin + 3 Hydrogen peroxide (R03222, EC 1.3.3.4). Catalysed by protoporphyrinogen/coproporphyrinogen III oxidase: SOTONF3_00794.
10. Protoporphyrin => Heme. Protoporphyrin + Fe2+ <=> Heme + 2 H+ (R00310, EC 4.98.1.1). Catalysed by protoporphyrin/coproporphyrin ferrochelatase: SOTONF3_00514.

Reaction sequence 2 (genes listed for only part of it):
1. L-Glutamyl-tRNA(Glu) => (S)-4-Amino-5-oxopentanoate. Reaction R04109 (SOTONF3_00701), as in step 2 of reaction sequence 1.
2. (S)-4-Amino-5-oxopentanoate => 5-Aminolevulinate. Reaction R02272 (SOTONF3_00217), as in step 3 of reaction sequence 1.
3. 5-Aminolevulinate => Porphobilinogen. Reaction R00036 (SOTONF3_00669), as in step 4 of reaction sequence 1.
4. Porphobilinogen => Hydroxymethylbilane. Reaction R00084 (SOTONF3_00308), as in step 5 of reaction sequence 1.
5. Hydroxymethylbilane => Uroporphyrinogen III. Reaction R03165 (SOTONF3_00457), as in step 6 of reaction sequence 1.
6. Uroporphyrinogen III => Coproporphyrinogen III. Reaction R03197 (SOTONF3_00796), as in step 7 of reaction sequence 1.
7. Coproporphyrinogen III => Coproporphyrin III. Coproporphyrinogen III + 3 Oxygen <=> Coproporphyrin III + 3 Hydrogen peroxide (R04178, EC 1.3.3.15). Catalysed by protoporphyrinogen/coproporphyrinogen III oxidase: SOTONF3_00794.
8. Coproporphyrin III => Fe-coproporphyrin III. Fe-coproporphyrin III + 2 H+ <=> Coproporphyrin III + Fe2+ (R11329, EC 4.99.1.9). Catalysed by protoporphyrin/coproporphyrin ferrochelatase: SOTONF3_00514.
9. Fe-coproporphyrin III => Heme. Reaction R11522.

Further reactions:
  Uroporphyrinogen I => Coproporphyrinogen I. Uroporphyrinogen I <=> Coproporphyrinogen I + 4 CO2 (R04972, EC 4.1.1.37). Catalysed by uroporphyrinogen decarboxylase: SOTONF3_00796.

This pathway is Porphyrin metabolism - Chlamydia trachomatis F/SotonF3.
KEGG pathway ctrf00860
Class: Metabolism > Metabolism of cofactors and vitamins

Porphyrins are a group of chemical compounds with the backbone ring structure consisting of four linked pyrrole units. Metal complexes of porphyrins, as well as those of corrinoids with the one-carbon shorter ring structure, play important biological roles. They include iron-containing heme, magnesium-containing chlorophyll, nickel-containing coenzyme F430 and cobalt-containing cobamide (such as vitamin B12 coenzyme) as shown in this map.

Modules complete in this genome:
  Heme biosynthesis, plants and bacteria, glutamate => heme (M00121)
